AGORA2 Staphylococcus aureus subsp aureus VRS2: Inositol phosphate metabolism
Organism: Staphylococcus aureus subsp aureus VRS2
3 reactions and 1 gene.

1. Myo-Inositol 1-Phosphatase, EC 3.1.3.25
   H2O + 1D-myo-inositol 1-phosphate(2-) -> myo-inositol + phosphate  (cytosol)
   Genes: MQC_RS10570

2. Myo-Inositol 3-Phosphatase, EC 3.1.3.25
   H2O + 1D-myo-inositol 3-phosphate(2-) -> myo-inositol + phosphate  (cytosol)
   Genes: MQC_RS10570

3. Myo-Inositol 4-Phosphatase, EC 3.1.3.25
   H2O + 1D-myo-inositol 4-phosphate(2-) -> myo-inositol + phosphate  (cytosol)
   Genes: MQC_RS10570